taurine biosynthesis I in an organism or community that the file does not name
Subsystem of Mada106 (Talon-Jost/SynCom), a genome-scale metabolic model of an organism or community that the file does not name. It holds 3 reactions and 1 gene.

1. N,N-dimethylaniline,NADPH:oxygen oxidoreductase(N-oxide-forming) (rxn02398_c0), EC 1.14.13.8, 1.13.12.11
   H+ + O2 + NADPH + N,N-Dimethylaniline <=> H2O + NADP + N,N-Dimethylaniline N-oxide  (cytosol)
   Genes: gnl_DSMZ_unitig_0_quiver_consensus_2828277_2826514

2. N,N,N-trimethylamine,NADPH:oxygen oxidoreductase (N-oxide-forming) (rxn03899_c0), EC 1.14.13.8, 1.13.12.11
   O2 + NADH + (CH3)3N => H2O + NAD + (CH3)3NO  (cytosol)
   Genes: gnl_DSMZ_unitig_0_quiver_consensus_2828277_2826514

3. tamoxifen,NADPH:oxygen oxidoreductase (N-oxide-forming) (rxn11794_c0), EC 1.14.13.8, 1.13.12.11
   O2 + NADPH + Tamoxifen <=> H2O + NADP + Tamoxifen N-oxide  (cytosol)
   Genes: gnl_DSMZ_unitig_0_quiver_consensus_2828277_2826514